Lipopolysaccharide biosynthesis - Salmonella enterica subsp. enterica serovar Typhimurium U288
KEGG pathway setu00540
Organism: Salmonella enterica subsp. enterica serovar Typhimurium U288 (Prokaryotes > Bacteria > Enterobacteria > Salmonella)
Projected from a reference pathway through KEGG orthologs, so not all of it need apply to this organism.
Only part of this genome's gene assignments is listed here.
Class: Metabolism > Glycan biosynthesis and metabolism

KDO2-lipid A biosynthesis, Raetz pathway, LpxL-LpxM type (module M00060, complete in this genome):
1) UDP-N-acetyl-alpha-D-glucosamine => UDP-3-O-(3-hydroxytetradecanoyl)-N-acetylglucosamine. (3R)-3-Hydroxytetradecanoyl-[acyl-carrier protein] + UDP-N-acetyl-alpha-D-glucosamine <=> Acyl-carrier protein + UDP-3-O-(3-hydroxytetradecanoyl)-N-acetylglucosamine (R04567, EC 2.3.1.129). Catalysed by UDP-N-acetylglucosamine acyltransferase: STU288_01150.
2) UDP-3-O-(3-hydroxytetradecanoyl)-N-acetylglucosamine => UDP-3-O-(3-hydroxytetradecanoyl)-D-glucosamine. UDP-3-O-(3-hydroxytetradecanoyl)-N-acetylglucosamine + H2O <=> UDP-3-O-(3-hydroxytetradecanoyl)-D-glucosamine + Acetate (R04587, EC 3.5.1.108). Catalysed by UDP-3-O-[3-hydroxymyristoyl] N-acetylglucosamine deacetylase: lpxC (STU288_00670).
3) UDP-3-O-(3-hydroxytetradecanoyl)-D-glucosamine => UDP-2,3-bis(3-hydroxytetradecanoyl)glucosamine. UDP-3-O-(3-hydroxytetradecanoyl)-D-glucosamine + (3R)-3-Hydroxytetradecanoyl-[acyl-carrier protein] <=> UDP-2,3-bis(3-hydroxytetradecanoyl)glucosamine + Acyl-carrier protein (R04550, EC 2.3.1.191). Catalysed by UDP-3-O-[3-hydroxymyristoyl] glucosamine N-acyltransferase: lpxD (STU288_01140).
4) UDP-2,3-bis(3-hydroxytetradecanoyl)glucosamine => Lipid X. UDP-2,3-bis(3-hydroxytetradecanoyl)glucosamine + H2O <=> UMP + Lipid X (R04549, EC 3.6.1.54). Catalysed by UDP-2,3-diacylglucosamine hydrolase: STU288_11695.
5) UDP-2,3-bis(3-hydroxytetradecanoyl)glucosamine + Lipid X => Lipid A disaccharide. UDP-2,3-bis(3-hydroxytetradecanoyl)glucosamine + Lipid X <=> UDP + Lipid A disaccharide (R04606, EC 2.4.1.182). Catalysed by lipid-A-disaccharide synthase: lpxB (STU288_01155).
6) Lipid A disaccharide => 2,3,2'3'-Tetrakis(3-hydroxytetradecanoyl)-D-glucosaminyl-1,6-beta-D-glucosamine 1,4'-bisphosphate. ATP + Lipid A disaccharide <=> ADP + 2,3,2'3'-Tetrakis(3-hydroxytetradecanoyl)-D-glucosaminyl-1,6-beta-D-glucosamine 1,4'-bisphosphate (R04657, EC 2.7.1.130). Catalysed by tetraacyldisaccharide 4'-kinase: lpxK (STU288_09680).
7) 2,3,2'3'-Tetrakis(3-hydroxytetradecanoyl)-D-glucosaminyl-1,6-beta-D-glucosamine 1,4'-bisphosphate => 3-Deoxy-D-manno-octulosonyl-lipid IV(A). 2,3,2'3'-Tetrakis(3-hydroxytetradecanoyl)-D-glucosaminyl-1,6-beta-D-glucosamine 1,4'-bisphosphate + CMP-3-deoxy-D-manno-octulosonate <=> 3-Deoxy-D-manno-octulosonyl-lipid IV(A) + CMP (R04658, EC 2.4.99.12). Catalysed by 3-deoxy-D-manno-octulosonic-acid transferase: STU288_18815.
8) 3-Deoxy-D-manno-octulosonyl-lipid IV(A) => KDO2-lipid IVA. 3-Deoxy-D-manno-octulosonyl-lipid IV(A) + CMP-3-deoxy-D-manno-octulosonate <=> KDO2-lipid IVA + CMP (R05074, EC 2.4.99.13). Catalysed by 3-deoxy-D-manno-octulosonic-acid transferase: STU288_18815.
9) KDO2-lipid IVA => Lauroyl-KDO2-lipid IV(A). Dodecanoyl-[acyl-carrier protein] + KDO2-lipid IVA <=> Lauroyl-KDO2-lipid IV(A) + Acyl-carrier protein (R05146, EC 2.3.1.241). Catalysed by Kdo2-lipid IVA lauroyltransferase/acyltransferase: STU288_02105.
10) Lauroyl-KDO2-lipid IV(A) => KDO2-lipid A. Tetradecanoyl-[acp] + Lauroyl-KDO2-lipid IV(A) <=> KDO2-lipid A + Acyl-carrier protein (R05075, EC 2.3.1.243). Catalysed by lauroyl-Kdo2-lipid IVA myristoyltransferase: STU288_05845.

Further reactions:
  1-Dephospho-KDO2-lipid A => 1-PEtN-KDO2-lipid A. Phosphatidylethanolamine + 1-Dephospho-KDO2-lipid A <=> Diacylglycerol + 1-PEtN-KDO2-lipid A (R12202, EC 2.7.8.43). Catalysed by lipid A ethanolaminephosphotransferase: STU288_21560.
  4'-Dephosphorylated 1-PEtN-KDO-lipid A => H. pylori KDO-lipid A. 4'-Dephosphorylated 1-PEtN-KDO-lipid A + H2O <=> H. pylori KDO-lipid A + (R)-3-(Tetradecanoyloxy)hexadecanoic acid (R12204, EC 3.1.1.-). Catalysed by lipid A 3-O-deacylase: STU288_02965.
  Undecaprenyl phosphate alpha-L-Ara4N + 2,3,2'3'-Tetrakis(3-hydroxytetradecanoyl)-D-glucosaminyl-1,6-beta-D-glucosamine 1,4'-bisphosphate => Lipid IIA. Undecaprenyl phosphate alpha-L-Ara4N + 2,3,2'3'-Tetrakis(3-hydroxytetradecanoyl)-D-glucosaminyl-1,6-beta-D-glucosamine 1,4'-bisphosphate <=> Lipid IIA + di-trans,poly-cis-Undecaprenyl phosphate (R09773, EC 2.4.2.43). Catalysed by 4-amino-4-deoxy-L-arabinose transferase: arnT (STU288_07880).
  Lipid IIA => Lipid IIB. Palmitoylphosphatidylcholine + Lipid IIA <=> 2-Acyl-sn-glycero-3-phosphocholine + Lipid IIB (R12206, EC 2.3.1.251). Catalysed by lipid IVA palmitoyltransferase: pagP (STU288_11235).
  2,3,2'3'-Tetrakis(3-hydroxytetradecanoyl)-D-glucosaminyl-1,6-beta-D-glucosamine 1,4'-bisphosphate => Lipid IVB. Palmitoylphosphatidylcholine + 2,3,2'3'-Tetrakis(3-hydroxytetradecanoyl)-D-glucosaminyl-1,6-beta-D-glucosamine 1,4'-bisphosphate <=> 2-Acyl-sn-glycero-3-phosphocholine + Lipid IVB (R12187, EC 2.3.1.251). Catalysed by lipid IVA palmitoyltransferase: pagP.
  Undecaprenyl phosphate alpha-L-Ara4N + Lipid IVB => Lipid IIB. Undecaprenyl phosphate alpha-L-Ara4N + Lipid IVB <=> Lipid IIB + di-trans,poly-cis-Undecaprenyl phosphate (R12207, EC 2.4.2.43). Catalysed by 4-amino-4-deoxy-L-arabinose transferase: arnT.
  Deacyl-lipid IVA => Deacyl-lipid IVB. Palmitoylphosphatidylcholine + Deacyl-lipid IVA <=> 2-Acyl-sn-glycero-3-phosphocholine + Deacyl-lipid IVB (R12200, EC 2.3.1.251). Catalysed by lipid IVA palmitoyltransferase: pagP.
  KDO2-lipid IVA => (9Z)-Hexadec-9-enoyl-KDO2-lipid IV(A). Hexadecenoyl-[acyl-carrier protein] + KDO2-lipid IVA <=> (9Z)-Hexadec-9-enoyl-KDO2-lipid IV(A) + Acyl-carrier protein (R10906, EC 2.3.1.242). Catalysed by KDO2-lipid IV(A) palmitoleoyltransferase: STU288_08395.
  (9Z)-Hexadec-9-enoyl-KDO2-lipid IV(A) => Palmitoleoyl-myristoyl-KDO2-lipid A. Tetradecanoyl-[acp] + (9Z)-Hexadec-9-enoyl-KDO2-lipid IV(A) <=> Palmitoleoyl-myristoyl-KDO2-lipid A + Acyl-carrier protein (R12197, EC 2.3.1.243). Catalysed by lauroyl-Kdo2-lipid IVA myristoyltransferase: STU288_05845.
  Undecaprenyl phosphate alpha-L-Ara4N + KDO2-lipid A => alpha-Kdo-(2->4)-alpha-Kdo-(2->6)-[4-P-L-Ara4N]-lipid A. KDO2-lipid A + Undecaprenyl phosphate alpha-L-Ara4N <=> alpha-Kdo-(2->4)-alpha-Kdo-(2->6)-[4-P-L-Ara4N]-lipid A + di-trans,poly-cis-Undecaprenyl phosphate (R09781, EC 2.4.2.43). Catalysed by 4-amino-4-deoxy-L-arabinose transferase: arnT.
  KDO2-lipid A => KDO2-lipid A 1-diphosphate. di-trans,poly-cis-Undecaprenyl diphosphate + KDO2-lipid A <=> di-trans,poly-cis-Undecaprenyl phosphate + KDO2-lipid A 1-diphosphate (R11186, EC 2.7.4.29). Catalysed by Kdo2-lipid A phosphotransferase: STU288_07450.
  KDO2-lipid A => PEtN-KDO2-lipid A. Phosphatidylethanolamine + KDO2-lipid A <=> 1,2-Diacyl-sn-glycerol + PEtN-KDO2-lipid A (R11204, EC 2.7.8.42). Catalysed by KDO II ethanolaminephosphotransferase: STU288_18365.
  KDO2-lipid A => KDO2-lipid A 1-(2-aminoethyl diphosphate). Phosphatidylethanolamine + KDO2-lipid A <=> Diacylglycerol + KDO2-lipid A 1-(2-aminoethyl diphosphate) (R11555, EC 2.7.8.43). Catalysed by lipid A ethanolaminephosphotransferase: STU288_21560.
  KDO2-lipid A 1-(2-aminoethyl diphosphate) => KDO2-lipid A 1,4'-bis(2-aminoethyl diphosphate). Phosphatidylethanolamine + KDO2-lipid A 1-(2-aminoethyl diphosphate) <=> Diacylglycerol + KDO2-lipid A 1,4'-bis(2-aminoethyl diphosphate) (R11557, EC 2.7.8.43). Catalysed by lipid A ethanolaminephosphotransferase: STU288_21560.
  KDO2-lipid A => 3'-O-Deacylated KDO2-lipid A. KDO2-lipid A + H2O <=> 3'-O-Deacylated KDO2-lipid A + (R)-3-(Tetradecanoyloxy)tetradecanoic acid (R12196, EC 3.1.1.-). Catalysed by lipid A 3-O-deacylase: STU288_02965.
  KDO2-lipid A => C16-KDO2-lipid A. Palmitoylphosphatidylcholine + KDO2-lipid A <=> 2-Acyl-sn-glycero-3-phosphocholine + C16-KDO2-lipid A (R12211, EC 2.3.1.251). Catalysed by lipid IVA palmitoyltransferase: pagP.
  Octadecanoyl-[acyl-carrier protein] + H. pylori KDO2-lipid IVA <=> Stearoyl-KDO2-lipid IVA + Acyl-carrier protein (R12193, EC 2.3.1.-). Catalysed by Kdo2-lipid IVA lauroyltransferase/acyltransferase: STU288_02105.
  3-Deoxy-D-manno-octulosonyl-lipid IV(A) + CMP-3-deoxy-D-manno-octulosonate <=> Di[3-deoxy-D-manno-octulosonyl]-lipid IV(A) + CMP (R06285, EC 2.4.99.13). Catalysed by 3-deoxy-D-manno-octulosonic-acid transferase: STU288_18815.

Other genes on the map:
  STU288_18755: ADP-heptose:LPS heptosyl transferase I [K02841; EC 2.4.99.23]
  STU288_18750: ADP-heptose:LPS heptosyltransferase II [K02843; EC 2.4.99.24]
  STU288_18805: glucosyltransferase I RfaG [K02844; EC 2.4.1.-]
  STU288_18760: O-antigen ligase RfaL [K02847; EC 2.4.99.26]
  STU288_18800: lipopolysaccharide core heptose(I) kinase RfaP [K02848; EC 2.7.1.235]
  STU288_18810: lipopolysaccharide core heptosyltransferase RfaQ [K02849; EC 2.4.99.25]
  STU288_18785: lipopolysaccharide 1,3-galactosyltransferase [K03278; EC 2.4.1.44]
  STU288_18780: lipopolysaccharide 1,2-glucosyltransferase [K03279; EC 2.4.1.58]
  STU288_18765: lipopolysaccharide 1,2-N-acetylglucosaminetransferase [K03280; EC 2.4.1.56]

Modules complete in this genome:
  KDO2-lipid A biosynthesis, Raetz pathway, LpxL-LpxM type (M00060)
